Path2Models BMID000000141050: Starch and sucrose metabolism
Organism: Clostridium kluyveri (strain NBRC 12016)
17 reactions and 20 genes.
The model assigns no subsystems; reactions are grouped by the KEGG pathway of their KEGG reaction, so a group may be only a fragment of its pathway. Arrows are two-way because the pipeline did not curate directions.

reaction | equation | compartment | EC | gene rule | PMID
alpha-D-Glucose 6-phosphate ketol-isomerase | beta-D-fructofuranose 6-phosphate(2-) <-> alpha-D-glucose 6-phosphate(2-) | intracellular | 5.3.1.9 | CKR_3079 | -
alpha-D-Glucose 1-phosphate 1,6-phosphomutase | alpha-D-glucose 6-phosphate(2-) <-> alpha-D-glucose 1-phosphate(2-) | intracellular | 5.4.2.10, 5.4.2.2, 5.4.2.5, 5.4.2.6, 5.4.2.8 | CKR_2818 or MetaCyc_GJNQ_2867_MONOMER | -
UTP:alpha-D-glucose-1-phosphate uridylyltransferase | H(+) + diphosphate(3-) + UDP-D-glucose(2-) <-> H(+) + UTP (3-) + alpha-D-glucose 1-phosphate(2-) | intracellular | 2.7.7.9 | CKR_2816 or CKR_2971 | -
ATP:alpha-D-glucose-1-phosphate adenylyltransferase | H(+) + ATP + alpha-D-glucose 1-phosphate(2-) <-> diphosphate(3-) + ADP-D-glucose | intracellular | 2.7.7.27 | CKR_3081 or CKR_3082 or MetaCyc_GJNQ_3148_MONOMER | -
ADP-glucose:1,4-alpha-D-glucan 4-alpha-D-glucosyltransferase | linear maltodextrin + ADP <-> ADP-D-glucose + linear maltodextrin | intracellular | 2.4.1.21 | CKR_3085 | -
1,4-alpha-D-Glucan:1,4-alpha-D-glucan 6-alpha-D-(1,4-alpha-D-glucano)-transferase | linear maltodextrin <-> starch | intracellular | 2.4.1.18 | CKR_3086 | -
1,4-alpha-D-Glucan:orthophosphate alpha-D-glucosyltransferase | linear maltodextrin + alpha-D-glucose 1-phosphate(2-) <-> starch + phosphate | intracellular | 2.4.1.1 | CKR_1653 or CKR_3084 | -
1,4-alpha-D-Glucan:1,4-alpha-D-glucan 4-alpha-D-glycosyltransferase | maltose <-> D-glucopyranose + linear maltodextrin | intracellular | 2.4.1.25 | CKR_1486 | -
ATP:alpha-D-glucose 6-phosphotransferase | H(+) + alpha-D-glucose 6-phosphate(2-) + ADP <-> ATP + alpha-D-glucose | intracellular | 2.7.1.1, 2.7.1.2 | CKR_1485 | -
sucrose alpha-glucohydrolase | sucrose + H2O <-> beta-D-fructofuranose + alpha-D-glucose | intracellular | 3.2.1.20, 3.2.1.21, 3.2.1.22, 3.2.1.26, 3.2.1.48 | CKR_1486 | -
maltose glucohydrolase | maltose + H2O <-> 2 alpha-D-glucose | intracellular | 3.2.1.20 | CKR_1486 | -
alpha-D-Glucose 6-phosphate phosphohydrolase | H2O + alpha-D-glucose 6-phosphate(2-) <-> phosphate + alpha-D-glucose | intracellular | 3.1.3.9 | CKR_1485 | -
ATP:D-fructose 6-phosphotransferase | H(+) + ADP + beta-D-fructofuranose 6-phosphate(2-) <-> beta-D-fructofuranose + ATP | intracellular | 2.7.1.1, 2.7.1.4 | MetaCyc_GJNQ_1530_MONOMER | -
UDP-glucose:NAD+ 6-oxidoreductase | H2O + UDP-D-glucose(2-) + 2 NAD(+) <-> 3 H(+) + 2 NADH(2-) + UDP-alpha-D-glucuronate(3-) | intracellular | 1.1.1.22 | CKR_1838 | -
R02780 | 2 H(+) + alpha,alpha-trehalose 6-phosphate(2-) + Protein histidine <-> alpha,alpha-trehalose + Protein N(pi)-phospho-L-histidine | intracellular | 2.7.1.69 | CKR_3165 | -
Protein-N(pai)-phosphohistidine:sugar N(pai)-phosphotransferase | 2 H(+) + maltose 6'-phosphate(2-) + Protein histidine <-> maltose + Protein N(pi)-phospho-L-histidine | intracellular | 2.7.1.69 | CKR_3165 | -
1,4-(1,3;1,4)-beta-D-Glucan 4-glucanohydrolase | H2O + Cellulose <-> cellobiose + Cellulose | intracellular | 3.2.1.4, 3.2.1.91 | CKR_3366 or CKR_3367 or CKR_3368 | -

Genes: CKR_3079, CKR_2818, MetaCyc_GJNQ_2867_MONOMER, CKR_1485, CKR_2816, CKR_2971, CKR_1838, CKR_1486, CKR_3366, CKR_3367, CKR_3368, CKR_3081, CKR_3082, MetaCyc_GJNQ_3148_MONOMER, CKR_3086, CKR_1653, CKR_3084, CKR_3085, CKR_3165, MetaCyc_GJNQ_1530_MONOMER